Lactobacillus gasseri JV-V03 (Tjmoutinho/Lactobacillus): Pentose and glucuronate interconversions
Organism: Lactobacillus gasseri
7 reactions and 8 genes.
The model file names no subsystems; reactions are grouped by the subsystem or pathway that their identifiers have in BiGG, VMH, KEGG or MetaCyc, so a group may be only a fragment of its pathway.

- Xylose ⇌ D-Lyxulose in the cytosol. D-xylose aldose-ketose-isomerase (EC 5.3.1.5), encoded by 525326_._3_._peg_._364.
- UTP + Glucose-1-phosphate ⇌ PPi + UDP-glucose in the cytosol. UTP:alpha-D-glucose-1-phosphate uridylyltransferase (EC 2.7.7.9), encoded by 525326_._3_._peg_._1021.
- H2O + Digalacturonate ⇌ 2 D-Galacturonate in the cytosol. rxn05122 (EC 3.2.1.67), encoded by 525326_._3_._peg_._1380.
- L-ribulose-5-phosphate ⇌ L-Xylulose 5-phosphate in the cytosol. L-ribulose-5-phosphate 3-epimerase (EC 5.-.-.-, 5.1.3.1, 5.1.3.22), encoded by 525326_._3_._peg_._251.
- NADP + L-Lyxitol ⇌ NADPH + H+ + L-Arabinose in the cytosol. L-Arabitol:NADP+ 1-oxidoreductase (EC 1.1.1.21), encoded by 525326_._3_._peg_._38 or 525326_._3_._peg_._618.
- L-Arabinose ⇌ L-Ribulose in the cytosol. L-Arabinose aldose-ketose-isomerase (EC 5.3.1.4), encoded by 525326_._3_._peg_._358.
- L-Xylulose 1-phosphate ⇌ Glycerone-phosphate + Glycolaldehyde in the cytosol. L-xylulose 1-phosphate glycolaldehyde-lyase (glycerone-phosphate-forming) (EC 4.1.2.19), encoded by 525326_._3_._peg_._1035.

Genes: 525326_._3_._peg_._358, 525326_._3_._peg_._364, 525326_._3_._peg_._1021, 525326_._3_._peg_._1380, 525326_._3_._peg_._251, 525326_._3_._peg_._38, 525326_._3_._peg_._618, 525326_._3_._peg_._1035